P3_C8 (Mvgnu/glyclact): Transport, Inner Membrane (part 1 of 2)
Organism: an organism or community that the file does not name
229 reactions and 108 genes.
The model file names no subsystems; reactions are grouped by the subsystem or pathway that their identifiers have in BiGG, VMH, KEGG or MetaCyc, so a group may be only a fragment of its pathway.

1. 1,2 diacylglycerol transport via flipping (periplasm to cytoplasm, n-C12:0)
   1,2-Diacyl-sn-glycerol (didodecanoyl, n-C12:0) [periplasm] => 1,2-Diacyl-sn-glycerol (didodecanoyl, n-C12:0) [cytosol]
   MetaNetX MNXR94675

2. 1,2 diacylglycerol transport via flipping (periplasm to cytoplasm, n-C14:0)
   1,2-Diacyl-sn-glycerol (ditetradecanoyl, n-C14:0) [periplasm] => 1,2-Diacyl-sn-glycerol (ditetradecanoyl, n-C14:0) [cytosol]
   MetaNetX MNXR94676

3. 1,2 diacylglycerol transport via flipping (periplasm to cytoplasm, n-C16:0)
   1,2-Diacyl-sn-glycerol (dihexadecanoyl, n-C16:0) [periplasm] => 1,2-Diacyl-sn-glycerol (dihexadecanoyl, n-C16:0) [cytosol]
   MetaNetX MNXR94678

4. 1,2 diacylglycerol transport via flipping (periplasm to cytoplasm, n-C16:1)
   1,2-Diacyl-sn-glycerol (dihexadec-9-enoyl, n-C16:1) [periplasm] => 1,2-Diacyl-sn-glycerol (dihexadec-9-enoyl, n-C16:1) [cytosol]
   MetaNetX MNXR94679

5. 1,2 diacylglycerol transport via flipping (periplasm to cytoplasm, n-C18:0)
   1,2-Diacyl-sn-glycerol (dioctadecanoyl, n-C18:0) [periplasm] => 1,2-Diacyl-sn-glycerol (dioctadecanoyl, n-C18:0) [cytosol]
   MetaNetX MNXR94680

6. 1,2 diacylglycerol transport via flipping (periplasm to cytoplasm, n-C18:1)
   1,2-Diacyl-sn-glycerol (dioctadec-11-enoyl, n-C18:1) [periplasm] => 1,2-Diacyl-sn-glycerol (dioctadec-11-enoyl, n-C18:1) [cytosol]
   MetaNetX MNXR94681

7. 1,3-propanediol transporter (facilitated diffusion, periplasm)
   1,3-Propanediol [periplasm] <=> 1,3-Propanediol [cytosol]
   MetaNetX MNXR94692

8. 1,4-alpha-D-glucan transport via ABC system (periplasm)
   1,4-alpha-D-glucan [periplasm] + ATP [cytosol] + H2O [cytosol] => 1,4-alpha-D-glucan [cytosol] + ADP [cytosol] + H+ [cytosol] + Phosphate [cytosol]
   Genes: BCBOFKEN_03453
   MetaNetX MNXR94693

9. 2 5 diketo D gluconate transport via proton symport  reversible  periplasm
   2,5-diketo-D-gluconate [periplasm] + H+ [periplasm] => 2,5-diketo-D-gluconate [cytosol] + H+ [cytosol]

10. 2-Acyl-sn-glycero-3-phosphatidate (n-C14:1) transporter via facilitated diffusion (periplasm)
   2-tetradec-7-enoyl-sn-glycerol 3-phosphate [periplasm] => 2-tetradec-7-enoyl-sn-glycerol 3-phosphate [cytosol]
   Genes: BCBOFKEN_02403
   MetaNetX MNXR94745

11. 2-Acyl-sn-glycero-3-phosphatidate (n-C16:1) transporter via facilitated diffusion (periplasm)
   2-hexadec-9-enoyl-sn-glycerol 3-phosphate [periplasm] => 2-hexadec-9-enoyl-sn-glycerol 3-phosphate [cytosol]
   Genes: BCBOFKEN_02403
   MetaNetX MNXR94747

12. 2-Acyl-sn-glycero-3-phosphoethanolamine (n-C12:0) transporter via facilitated diffusion (periplasm)
   2-Acyl-sn-glycero-3-phosphoethanolamine (n-C12:0) [periplasm] => 2-Acyl-sn-glycero-3-phosphoethanolamine (n-C12:0) [cytosol]
   Genes: BCBOFKEN_02403
   MetaNetX MNXR94750

13. 2-Acyl-sn-glycero-3-phosphoethanolamine (n-C14:0) transporter via facilitated diffusion (periplasm)
   2-Acyl-sn-glycero-3-phosphoethanolamine (n-C14:0) [periplasm] => 2-Acyl-sn-glycero-3-phosphoethanolamine (n-C14:0) [cytosol]
   Genes: BCBOFKEN_02403
   MetaNetX MNXR94751

14. 2-Acyl-sn-glycero-3-phosphoethanolamine (n-C14:1) transporter via facilitated diffusion (periplasm)
   2-Acyl-sn-glycero-3-phosphoethanolamine (n-C14:1) [periplasm] => 2-Acyl-sn-glycero-3-phosphoethanolamine (n-C14:1) [cytosol]
   Genes: BCBOFKEN_02403
   MetaNetX MNXR94752

15. 2-Acyl-sn-glycero-3-phosphoethanolamine (n-C16:0) transporter via facilitated diffusion (periplasm)
   2-Acyl-sn-glycero-3-phosphoethanolamine (n-C16:0) [periplasm] => 2-Acyl-sn-glycero-3-phosphoethanolamine (n-C16:0) [cytosol]
   Genes: BCBOFKEN_02403
   MetaNetX MNXR94753

16. 2-Acyl-sn-glycero-3-phosphoethanolamine (n-C16:1) transporter via facilitated diffusion (periplasm)
   2-Acyl-sn-glycero-3-phosphoethanolamine (n-C16:1) [periplasm] => 2-Acyl-sn-glycero-3-phosphoethanolamine (n-C16:1) [cytosol]
   Genes: BCBOFKEN_02403
   MetaNetX MNXR94754

17. 2-Acyl-sn-glycero-3-phosphoethanolamine (n-C18:0) transporter via facilitated diffusion (periplasm)
   2-Acyl-sn-glycero-3-phosphoethanolamine (n-C18:0) [periplasm] => 2-Acyl-sn-glycero-3-phosphoethanolamine (n-C18:0) [cytosol]
   Genes: BCBOFKEN_02403
   MetaNetX MNXR94755

18. 2-Acyl-sn-glycero-3-phosphoethanolamine (n-C18:1) transporter via facilitated diffusion (periplasm)
   2-Acyl-sn-glycero-3-phosphoethanolamine (n-C18:1) [periplasm] => 2-Acyl-sn-glycero-3-phosphoethanolamine (n-C18:1) [cytosol]
   Genes: BCBOFKEN_02403
   MetaNetX MNXR94756

19. 2-Acyl-sn-glycero-3-phosphoglycerol (n-C12:0) transporter via facilitated diffusion (periplasm)
   2-Acyl-sn-glycero-3-phosphoglycerol (n-C12:0) [periplasm] => 2-Acyl-sn-glycero-3-phosphoglycerol (n-C12:0) [cytosol]
   Genes: BCBOFKEN_02403
   MetaNetX MNXR94764

20. 2-Acyl-sn-glycero-3-phosphoglycerol (n-C14:0) transporter via facilitated diffusion (periplasm)
   2-Acyl-sn-glycero-3-phosphoglycerol (n-C14:0) [periplasm] => 2-Acyl-sn-glycero-3-phosphoglycerol (n-C14:0) [cytosol]
   Genes: BCBOFKEN_02403
   MetaNetX MNXR94765

21. 2-Acyl-sn-glycero-3-phosphoglycerol (n-C14:1) transporter via facilitated diffusion (periplasm)
   2-Acyl-sn-glycero-3-phosphoglycerol (n-C14:1) [periplasm] => 2-Acyl-sn-glycero-3-phosphoglycerol (n-C14:1) [cytosol]
   Genes: BCBOFKEN_02403
   MetaNetX MNXR94766

22. 2-Acyl-sn-glycero-3-phosphoglycerol (n-C16:0) transporter via facilitated diffusion (periplasm)
   2-Acyl-sn-glycero-3-phosphoglycerol (n-C16:0) [periplasm] => 2-Acyl-sn-glycero-3-phosphoglycerol (n-C16:0) [cytosol]
   Genes: BCBOFKEN_02403
   MetaNetX MNXR94767

23. 2-Acyl-sn-glycero-3-phosphoglycerol (n-C16:1) transporter via facilitated diffusion (periplasm)
   2-Acyl-sn-glycero-3-phosphoglycerol (n-C16:1) [periplasm] => 2-Acyl-sn-glycero-3-phosphoglycerol (n-C16:1) [cytosol]
   Genes: BCBOFKEN_02403
   MetaNetX MNXR94768

24. 2-Acyl-sn-glycero-3-phosphoglycerol (n-C18:0) transporter via facilitated diffusion (periplasm)
   2-Acyl-sn-glycero-3-phosphoglycerol (n-C18:0) [periplasm] => 2-Acyl-sn-glycero-3-phosphoglycerol (n-C18:0) [cytosol]
   Genes: BCBOFKEN_02403
   MetaNetX MNXR94769

25. 2-Acyl-sn-glycero-3-phosphoglycerol (n-C18:1) transporter via facilitated diffusion (periplasm)
   2-Acyl-sn-glycero-3-phosphoglycerol (n-C18:1) [periplasm] => 2-Acyl-sn-glycero-3-phosphoglycerol (n-C18:1) [cytosol]
   Genes: BCBOFKEN_02403
   MetaNetX MNXR94770

26. 2-oxobutanoate transport out via proton symport (periplasm)
   2-Oxobutanoate [periplasm] + H+ [periplasm] => 2-Oxobutanoate [cytosol] + H+ [cytosol]
   MetaNetX MNXR94813

27. D Glycerate 2 phosphate phosphate antiporter periplasm
   D-Glycerate 2-phosphate [periplasm] + Phosphate [cytosol] => D-Glycerate 2-phosphate [cytosol] + Phosphate [periplasm]
   Genes: BCBOFKEN_02710
   MetaNetX MNXR94825

28. 3 Phospho D glycerate phosphate antiporter periplasm
   3-Phospho-D-glycerate [periplasm] + Phosphate [cytosol] => 3-Phospho-D-glycerate [cytosol] + Phosphate [periplasm]
   Genes: BCBOFKEN_02710
   MetaNetX MNXR94972

29. 4 hydroxyphenylacetate transport in via proton symport periplasm
   4 Hydroxyphenylacetic acid C8H8O3 [periplasm] + H+ [periplasm] => 4 Hydroxyphenylacetic acid C8H8O3 [cytosol] + H+ [cytosol]
   MetaNetX MNXR137948

30. Acetoacetate transport via proton symport  (periplasm)
   Acetoacetate [periplasm] + H+ [periplasm] => Acetoacetate [cytosol] + H+ [cytosol]
   Genes: BCBOFKEN_01649
   MetaNetX MNXR95207

31. N-acetylneuraminate proton symport (periplasm)
   N-Acetylneuraminate [periplasm] + H+ [periplasm] => N-Acetylneuraminate [cytosol] + H+ [cytosol]
   Genes: BCBOFKEN_03242
   Rhea 28987, 28988; MetaNetX MNXR95291

32. Citrate transport via sodium symport  periplasm
   Cis-Aconitate [periplasm] + Sodium [periplasm] => Cis-Aconitate [cytosol] + Sodium [cytosol]
   Genes: BCBOFKEN_04763

33. O-Acetyl-L-serine export via facilitated transport
   O-Acetyl-L-serine [cytosol] => O-Acetyl-L-serine [periplasm]
   Genes: BCBOFKEN_00895 or BCBOFKEN_01401 or BCBOFKEN_02127 or BCBOFKEN_05980
   Rhea 29659, 29660; MetaNetX MNXR95416

34. Acetate reversible transport via proton symport (periplasm)
   Acetate [periplasm] + H+ [periplasm] => Acetate [cytosol] + H+ [cytosol]
   Genes: BCBOFKEN_04346
   MetaNetX MNXR95429

35. Adenine transport via proton symport (reversible) (periplasm)
   Adenine [periplasm] + H+ [periplasm] => Adenine [cytosol] + H+ [cytosol]
   Genes: BCBOFKEN_00290
   Rhea 28719, 28720; MetaNetX MNXR95446

36. Adenosine transport in via proton symport (periplasm)
   Adenosine [periplasm] + H+ [periplasm] => Adenosine [cytosol] + H+ [cytosol]
   Genes: BCBOFKEN_02529
   Rhea 29987, 29988; MetaNetX MNXR95461

37. AEP transport via ABC system periplasm
   2-Aminoethylphosphonate [periplasm] + ATP [cytosol] + H2O [cytosol] => 2-Aminoethylphosphonate [cytosol] + ADP [cytosol] + H+ [cytosol] + Phosphate [cytosol]
   Genes: BCBOFKEN_01050 and BCBOFKEN_04878 and BCBOFKEN_04880
   Rhea 32775, 32776; MetaNetX MNXR95498

38. 2-oxoglutarate reversible transport via symport (periplasm)
   2-Oxoglutarate [periplasm] + H+ [periplasm] => 2-Oxoglutarate [cytosol] + H+ [cytosol]
   Genes: BCBOFKEN_04766
   Rhea 29011, 29012; MetaNetX MNXR95661

39. D-alanyl-D-alanine (DalaDala) transport via ABC system (periplasm)
   D-Alanyl-D-alanine [periplasm] + ATP [cytosol] + H2O [cytosol] => ADP [cytosol] + D-Alanyl-D-alanine [cytosol] + H+ [cytosol] + Phosphate [cytosol]
   Genes: BCBOFKEN_02277 or BCBOFKEN_03026 or (BCBOFKEN_02277 and BCBOFKEN_05145) or (BCBOFKEN_04394 and BCBOFKEN_05145) or (BCBOFKEN_05144 and BCBOFKEN_05145) or (BCBOFKEN_02277 and BCBOFKEN_05144 and BCBOFKEN_05145)
   MetaNetX MNXR95677

40. L-alanine transport via ABC system (periplasm)
   L-Alanine [periplasm] + ATP [cytosol] + H2O [cytosol] => ADP [cytosol] + L-Alanine [cytosol] + H+ [cytosol] + Phosphate [cytosol]
   Genes: BCBOFKEN_00883 or (BCBOFKEN_00881 and BCBOFKEN_00883)
   MetaNetX MNXR95703

41. L-alanine transport in via proton symport (periplasm)
   L-Alanine [periplasm] + H+ [periplasm] => L-Alanine [cytosol] + H+ [cytosol]
   Genes: BCBOFKEN_01789
   Rhea 29443, 29444; MetaNetX MNXR95704

42. D-allose transport via ABC system (periplasm)
   D-Allose [periplasm] + ATP [cytosol] + H2O [cytosol] => ADP [cytosol] + D-Allose [cytosol] + H+ [cytosol] + Phosphate [cytosol]
   Genes: BCBOFKEN_00649
   MetaNetX MNXR95775

43. L-arabinose transport via proton antiport (periplasm)
   L-Arabinose [cytosol] + H+ [periplasm] => L-Arabinose [periplasm] + H+ [cytosol]
   Genes: BCBOFKEN_02487 or BCBOFKEN_02537
   MetaNetX MNXR95937

44. L-arginine transport via ABC system (periplasm), EC 3.6.3.21
   L-Arginine [periplasm] + ATP [cytosol] + H2O [cytosol] => ADP [cytosol] + L-Arginine [cytosol] + H+ [cytosol] + Phosphate [cytosol]
   Genes: BCBOFKEN_03611
   Rhea 29879, 29880; MetaNetX MNXR95952

45. Arginine/ornithine antiporter (periplasm)
   L-Arginine [periplasm] + Ornithine [cytosol] <=> L-Arginine [cytosol] + Ornithine [periplasm]
   Genes: BCBOFKEN_02264
   Rhea 34991, 34992; MetaNetX MNXR95946

46. Ornithine transport via ABC system (periplasm), EC 3.6.3.21
   ATP [cytosol] + H2O [cytosol] + Ornithine [periplasm] => ADP [cytosol] + H+ [cytosol] + Ornithine [cytosol] + Phosphate [cytosol]
   Genes: BCBOFKEN_03610
   Rhea 29883, 29884; MetaNetX MNXR102222

47. Arsenite transporter via sodium antiport (periplasm)
   Arsenite [cytosol] + Sodium [periplasm] => Arsenite [periplasm] + Sodium [cytosol]
   Genes: BCBOFKEN_00901
   MetaNetX MNXR96071

48. L-asparate transport via proton symport (3 H) (periplasm)
   L-Aspartate [periplasm] + 3 H+ [periplasm] => L-Aspartate [cytosol] + 3 H+ [cytosol]
   Genes: BCBOFKEN_03591
   MetaNetX MNXR96105

49. L-aspartate uptake via facillitated diffusion
   L-Aspartate [periplasm] <=> L-Aspartate [cytosol]

50. L-aspartate transport in via proton symport (periplasm)
   L-Aspartate [periplasm] + H+ [periplasm] => L-Aspartate [cytosol] + H+ [cytosol]
   Genes: BCBOFKEN_01310
   MetaNetX MNXR96106

51. Beta-alanine transport in via proton symport (periplasm)
   Beta-Alanine [periplasm] + H+ [periplasm] => Beta-Alanine [cytosol] + H+ [cytosol]
   Genes: BCBOFKEN_01789
   Rhea 29459, 29460; MetaNetX MNXR96212

52. Transport of (r)-3-hydroxybutanoate [extraorganism-cytosol](passive)
   (R)-3-Hydroxybutanoate [periplasm] + H+ [periplasm] => (R)-3-Hydroxybutanoate [cytosol] + H+ [cytosol]
   Genes: BCBOFKEN_02323
   MetaNetX MNXR96249

53. R 3 Hydroxy acid transport diffusion C40   periplasm
   (R)-3-Hydroxybutanoate [periplasm] <=> (R)-3-Hydroxybutanoate [cytosol]

54. Butanol transport via proton symport (periplasm)
   Butanol [periplasm] + H+ [periplasm] => Butanol [cytosol] + H+ [cytosol]
   MetaNetX MNXR96339

55. Butanesulfonate transport via ABC system (periplasm)
   ATP [cytosol] + Butanesulfonate [periplasm] + H2O [cytosol] => ADP [cytosol] + Butanesulfonate [cytosol] + H+ [cytosol] + Phosphate [cytosol]
   Genes: BCBOFKEN_02624 or BCBOFKEN_05421
   MetaNetX MNXR96350

56. Butyrate transport via proton symport, reversible (periplasm)
   Butyrate (n-C4:0) [periplasm] + H+ [periplasm] => Butyrate (n-C4:0) [cytosol] + H+ [cytosol]
   Genes: BCBOFKEN_01649
   MetaNetX MNXR96353

57. Benzyl alcohol transport in via proton symport (periplasm)
   Benzyl alcohol [periplasm] + H+ [periplasm] => Benzyl alcohol [cytosol] + H+ [cytosol]
   MetaNetX MNXR96360

58. Benzaldehyde transport in via proton symport (periplasm)
   Benzaldehyde [periplasm] + H+ [periplasm] => Benzaldehyde [cytosol] + H+ [cytosol]
   MetaNetX MNXR96363

59. Benzoate transport in via proton symport (periplasm)
   Benzoate [periplasm] + H+ [periplasm] => Benzoate [cytosol] + H+ [cytosol]
   Genes: BCBOFKEN_03614
   MetaNetX MNXR96371

60. Cadmium (Cd+2) transport out via proton antiport (periplasm)
   Cadmium [cytosol] + H+ [periplasm] + Potassium [periplasm] => Cadmium [periplasm] + H+ [cytosol] + Potassium [cytosol]
   Genes: BCBOFKEN_03305 or BCBOFKEN_04063 or (BCBOFKEN_03305 and BCBOFKEN_05300) or (BCBOFKEN_04063 and BCBOFKEN_05300)
   MetaNetX MNXR96498

61. L-Cysteinylglycine (Cys-Gly) transport via ABC system (periplasm)
   ATP [cytosol] + Cys Gly [periplasm] + H2O [cytosol] => ADP [cytosol] + Cys Gly [cytosol] + H+ [cytosol] + Phosphate [cytosol]
   Genes: BCBOFKEN_03026 or (BCBOFKEN_02277 and BCBOFKEN_05145) or (BCBOFKEN_04394 and BCBOFKEN_05145) or (BCBOFKEN_05144 and BCBOFKEN_05145) or (BCBOFKEN_02277 and BCBOFKEN_05144 and BCBOFKEN_05145)
   MetaNetX MNXR96656

62. CO2 transporter via diffusion (periplasm)
   CO2 [periplasm] <=> CO2 [cytosol]
   Genes: none (spontaneous)
   MetaNetX MNXR96810

63. Cobalt transport out via proton antiporter (periplasm)
   Co2+ [cytosol] + H+ [periplasm] + Potassium [periplasm] => Co2+ [periplasm] + H+ [cytosol] + Potassium [cytosol]
   Genes: BCBOFKEN_03305 or BCBOFKEN_04063 or (BCBOFKEN_03305 and BCBOFKEN_05300) or (BCBOFKEN_04063 and BCBOFKEN_05300)
   MetaNetX MNXR96822

64. Cretinine transport via proton symport  reversible  periplasm
   Creatinine [periplasm] + H+ [periplasm] => Creatinine [cytosol] + H+ [cytosol]

65. Copper transport via ABC system (periplasm), EC 3.6.3.4
   ATP [cytosol] + Copper [periplasm] + H2O [cytosol] => ADP [cytosol] + Copper [cytosol] + H+ [cytosol] + Phosphate [cytosol]
   Genes: BCBOFKEN_00788 and BCBOFKEN_04526
   Rhea 10376, 10377; MetaNetX MNXR96952

66. Cyanate transport via proton symport  periplasm
   Hydrogen cyanide [periplasm] + H+ [periplasm] => Hydrogen cyanide [cytosol] + H+ [cytosol]

67. Cytidine transport in via proton symport (periplasm)
   Cytidine [periplasm] + H+ [periplasm] => Cytidine [cytosol] + H+ [cytosol]
   Genes: BCBOFKEN_02529
   Rhea 29983, 29984; MetaNetX MNXR97044

68. Deoxyadenosine transport in via proton symport (periplasm)
   Deoxyadenosine [periplasm] + H+ [periplasm] => Deoxyadenosine [cytosol] + H+ [cytosol]
   Genes: BCBOFKEN_02529
   Rhea 29979, 29980; MetaNetX MNXR97080

69. D-alanine transport in via proton symport (periplasm)
   D-Alanine [periplasm] + H+ [periplasm] => D-Alanine [cytosol] + H+ [cytosol]
   Genes: BCBOFKEN_01789
   Rhea 28903, 28904; MetaNetX MNXR97135

70. M-diaminopimelic acid ABC transport (periplasm)
   Meso-2,6-Diaminoheptanedioate [periplasm] + ATP [cytosol] + H2O [cytosol] => Meso-2,6-Diaminoheptanedioate [cytosol] + ADP [cytosol] + H+ [cytosol] + Phosphate [cytosol]
   Genes: BCBOFKEN_03610
   MetaNetX MNXR97146

71. Deoxycytidine transport in via proton symport (periplasm)
   Deoxycytidine [periplasm] + H+ [periplasm] => Deoxycytidine [cytosol] + H+ [cytosol]
   Genes: BCBOFKEN_02529
   Rhea 29975, 29976; MetaNetX MNXR97209

72. Deoxyguanosine transport in via proton symport (periplasm)
   Deoxyguanosine [periplasm] + H+ [periplasm] => Deoxyguanosine [cytosol] + H+ [cytosol]
   MetaNetX MNXR97325

73. Deoxyinosine transport in via proton symport (periplasm)
   Deoxyinosine [periplasm] + H+ [periplasm] => Deoxyinosine [cytosol] + H+ [cytosol]
   Rhea 29971, 29972; MetaNetX MNXR97465

74. D-serine transport in via proton symport (periplasm)
   H+ [periplasm] + D-Serine [periplasm] => H+ [cytosol] + D-Serine [cytosol]
   Genes: BCBOFKEN_01789
   MetaNetX MNXR97798

75. Deoxyuridine transport in via proton symport (periplasm)
   Deoxyuridine [periplasm] + H+ [periplasm] => Deoxyuridine [cytosol] + H+ [cytosol]
   Genes: BCBOFKEN_02529
   Rhea 29967, 29968; MetaNetX MNXR97820

76. D-lactate transport via proton symport (periplasm)
   H+ [periplasm] + D-Lactate [periplasm] => H+ [cytosol] + D-Lactate [cytosol]
   Genes: BCBOFKEN_02677 or BCBOFKEN_03408
   MetaNetX MNXR97838

77. Ethanesulfonate transport via ABC system (periplasm)
   ATP [cytosol] + Ethanesulfonate [periplasm] + H2O [cytosol] => ADP [cytosol] + Ethanesulfonate [cytosol] + H+ [cytosol] + Phosphate [cytosol]
   Genes: BCBOFKEN_02624 or BCBOFKEN_05421
   MetaNetX MNXR97977

78. Ethanol reversible transport via diffusion (periplasm)
   Ethanol [periplasm] <=> Ethanol [cytosol]
   Genes: none (spontaneous)
   Rhea 35267, 35268; MetaNetX MNXR97980

79. Fatty-acid--CoA ligase (isobutanoate transport via vectoral Co-A coupling)
   ATP [cytosol] + CoA [cytosol] + H+ [periplasm] + Isobutyrate [periplasm] => AMP [cytosol] + H+ [cytosol] + Isobutyryl-CoA [cytosol] + Diphosphate [cytosol]
   MetaNetX MNXR99199

80. Fatty-acid--CoA ligase (isovalerate transport via vectoral Co-A coupling)
   3-Methylbutanoic acid [periplasm] + ATP [cytosol] + CoA [cytosol] + H+ [periplasm] => AMP [cytosol] + H+ [cytosol] + Isovaleryl-CoA [cytosol] + Diphosphate [cytosol]
   MetaNetX MNXR99202

81. Fatty-acid--CoA ligase (pentanoate / valerate transport via vectoral Co-A coupling)
   ATP [cytosol] + CoA [cytosol] + H+ [periplasm] + Pentanoate [periplasm] => AMP [cytosol] + H+ [cytosol] + Diphosphate [cytosol] + Pentanoyl-CoA [cytosol]
   MetaNetX MNXR99203

82. FAD transporter, periplasm
   FAD [cytosol] => FAD [periplasm]
   Genes: BCBOFKEN_05609

83. Ferribactin  ABC system  cytoplasm to periplasm
   ATP [cytosol] + Ferribactin Pputida KT2440 specific [cytosol] + H2O [cytosol] => ADP [cytosol] + Ferribactin Pputida KT2440 specific [periplasm] + H+ [cytosol] + Phosphate [cytosol]
   Genes: BCBOFKEN_04529

84. Iron (III) transport via ABC system (GTP) (periplasm)
   Iron (Fe3+) [periplasm] + GTP [cytosol] + H2O [cytosol] => Iron (Fe3+) [cytosol] + GDP [cytosol] + H+ [cytosol] + Phosphate [cytosol]
   Genes: BCBOFKEN_01236
   MetaNetX MNXR99513

85. Enterochelin transport (secretion)
   Enterochelin [cytosol] + H+ [periplasm] => Enterochelin [periplasm] + H+ [cytosol]
   Genes: BCBOFKEN_01113 or BCBOFKEN_03576
   Rhea 29435, 29436; MetaNetX MNXR99550

86. FMN transporter, periplasm
   FMN C17H19N4O9P [cytosol] => FMN C17H19N4O9P [periplasm]
   Genes: BCBOFKEN_05609

87. Formate transport via diffusion (cytoplasm to periplasm)
   Formate [cytosol] => Formate [periplasm]
   Rhea 29679, 29680; MetaNetX MNXR99620

88. Oxalate:Formate antiporter (periplasm)
   Formate [cytosol] + Oxalate [periplasm] <=> Formate [periplasm] + Oxalate [cytosol]
   Genes: BCBOFKEN_02199
   MetaNetX MNXR102242

89. Fumarate transport via proton symport (3 H) (periplasm)
   Fumarate [periplasm] + 3 H+ [periplasm] => Fumarate [cytosol] + 3 H+ [cytosol]
   Genes: BCBOFKEN_03591
   MetaNetX MNXR99712

90. Succinate:fumarate antiporter (periplasm)
   Fumarate [periplasm] + Succinate [cytosol] <=> Fumarate [cytosol] + Succinate [periplasm]
   Genes: BCBOFKEN_03591
   Rhea 29323, 29324; MetaNetX MNXR104633

91. Succinate transport via diffusion in (periplasm)
   Succinate [periplasm] <=> Succinate [cytosol]

92. Succinate:malate antiporter (periplasm)
   L-Malate [periplasm] + Succinate [cytosol] <=> L-Malate [cytosol] + Succinate [periplasm]
   Rhea 29327, 29328; MetaNetX MNXR97456

93. Succinate transport via proton symport (2 H) (periplasm)
   2 H+ [periplasm] + Succinate [periplasm] => 2 H+ [cytosol] + Succinate [cytosol]
   Genes: BCBOFKEN_04346
   Rhea 29303, 29304; MetaNetX MNXR104620

94. Succintate transport via proton symport (3 H) (periplasm)
   3 H+ [periplasm] + Succinate [periplasm] => 3 H+ [cytosol] + Succinate [cytosol]
   Genes: BCBOFKEN_03591
   MetaNetX MNXR104621

95. Sn-glycerol-3-phosphocholine transport via ABC system (periplasm)
   ATP [cytosol] + Sn-Glycero-3-phosphocholine [periplasm] + H2O [cytosol] => ADP [cytosol] + Sn-Glycero-3-phosphocholine [cytosol] + H+ [cytosol] + Phosphate [cytosol]
   Genes: BCBOFKEN_03453
   MetaNetX MNXR99873

96. Sn-glycerol-3-phosphoethanolamine transport via ABC system (periplasm)
   ATP [cytosol] + Sn-Glycero-3-phosphoethanolamine [periplasm] + H2O [cytosol] => ADP [cytosol] + Sn-Glycero-3-phosphoethanolamine [cytosol] + H+ [cytosol] + Phosphate [cytosol]
   Genes: BCBOFKEN_03453
   MetaNetX MNXR99883

97. Sn-glycerol-3-phosphoglycerol transport via ABC system (periplasm)
   ATP [cytosol] + Glycerophosphoglycerol [periplasm] + H2O [cytosol] => ADP [cytosol] + Glycerophosphoglycerol [cytosol] + H+ [cytosol] + Phosphate [cytosol]
   Genes: BCBOFKEN_03453
   MetaNetX MNXR99885

98. Sn-glycerol-3-phosphoethanolamine transport via ABC system (periplasm)
   ATP [cytosol] + Sn-Glycero-3-phospho-1-inositol [periplasm] + H2O [cytosol] => ADP [cytosol] + Sn-Glycero-3-phospho-1-inositol [cytosol] + H+ [cytosol] + Phosphate [cytosol]
   Genes: BCBOFKEN_03453
   MetaNetX MNXR99887

99. Sn-glycerol-3-phosphoserine transport via ABC system (periplasm)
   ATP [cytosol] + Glycerophosphoserine [periplasm] + H2O [cytosol] => ADP [cytosol] + Glycerophosphoserine [cytosol] + H+ [cytosol] + Phosphate [cytosol]
   Genes: BCBOFKEN_03453
   MetaNetX MNXR99892

100. D-galactarte transport via proton symport, reversible (periplasm)
   D-Galactarate [periplasm] + H+ [periplasm] => D-Galactarate [cytosol] + H+ [cytosol]
   Genes: BCBOFKEN_01822
   MetaNetX MNXR99962

101. D-galacturonate transport via proton symport, reversible (periplasm)
   D-Galacturonate [periplasm] + H+ [periplasm] => D-Galacturonate [cytosol] + H+ [cytosol]
   MetaNetX MNXR100020

102. D-galactose transport via ABC system (periplasm), EC 3.6.3.17
   ATP [cytosol] + D-Galactose [periplasm] + H2O [cytosol] => ADP [cytosol] + D-Galactose [cytosol] + H+ [cytosol] + Phosphate [cytosol]
   Genes: BCBOFKEN_00648 or BCBOFKEN_00649
   MetaNetX MNXR100023

103. D-gluconate transport via proton symport, reversible (periplasm)
   D-Gluconate [periplasm] + H+ [periplasm] => D-Gluconate [cytosol] + H+ [cytosol]
   Genes: BCBOFKEN_02274
   Rhea 28831, 28832; MetaNetX MNXR100209

104. D-glucarate transport via proton symport, reversible (periplasm)
   D-Glucarate [periplasm] + H+ [periplasm] => D-Glucarate [cytosol] + H+ [cytosol]
   Genes: BCBOFKEN_01822
   MetaNetX MNXR100221

105. D-glucose transport via ABC system (periplasm), EC 3.6.3.17
   ATP [cytosol] + D-Glucose [periplasm] + H2O [cytosol] => ADP [cytosol] + D-Glucose [cytosol] + H+ [cytosol] + Phosphate [cytosol]
   Genes: BCBOFKEN_00648 or BCBOFKEN_03453
   MetaNetX MNXR100236

106. L-glutamine transport via ABC system (periplasm), EC 3.6.3.21
   ATP [cytosol] + L-Glutamine [periplasm] + H2O [cytosol] => ADP [cytosol] + L-Glutamine [cytosol] + H+ [cytosol] + Phosphate [cytosol]
   Genes: BCBOFKEN_03611
   Rhea 29895, 29896; MetaNetX MNXR100258

107. Glutarate reversible transport via symport  periplasm
   Glutarate [periplasm] + H+ [periplasm] => Glutarate [cytosol] + H+ [cytosol]
   Genes: BCBOFKEN_04766

108. L-glutamate transport via proton symport, reversible (periplasm)
   L-Glutamate [periplasm] + H+ [periplasm] => L-Glutamate [cytosol] + H+ [cytosol]
   Genes: BCBOFKEN_01310 or BCBOFKEN_04812
   MetaNetX MNXR100300

109. Sn-Glycerol 3-phosphate transport via ABC system (periplasm), EC 3.6.3.20
   ATP [cytosol] + Glycerol 3-phosphate [periplasm] + H2O [cytosol] => ADP [cytosol] + Glycerol 3-phosphate [cytosol] + H+ [cytosol] + Phosphate [cytosol]
   Genes: BCBOFKEN_03453
   Rhea 21668, 21669; MetaNetX MNXR100320

110. Glycolate transport via proton symport, reversible (periplasm)
   Glycolate [periplasm] + H+ [periplasm] => Glycolate [cytosol] + H+ [cytosol]
   Genes: BCBOFKEN_02677 or BCBOFKEN_03408
   Rhea 29411, 29412; MetaNetX MNXR100334

111. Glycerol transport via channel (periplasm)
   Glycerol [cytosol] <=> Glycerol [periplasm]
   Genes: none (spontaneous)
   Rhea 29675, 29676; MetaNetX MNXR100343

112. Glycine transport in via proton symport (periplasm)
   Glycine [periplasm] + H+ [periplasm] => Glycine [cytosol] + H+ [cytosol]
   Genes: BCBOFKEN_01789
   Rhea 28899, 28900; MetaNetX MNXR100368

113. Guanine transport in via proton symport (periplasm)
   Guanine [periplasm] + H+ [periplasm] => Guanine [cytosol] + H+ [cytosol]
   Genes: BCBOFKEN_00290
   MetaNetX MNXR100466

114. Guanine transport via diffusion (periplasm)
   Guanine [periplasm] <=> Guanine [cytosol]
   MetaNetX MNXR100465

115. Bicarbonate transport (Na/HCO3 cotransport periplasme)
   Bicarbonate [periplasm] + Sodium [periplasm] => Bicarbonate [cytosol] + Sodium [cytosol]
   Genes: BCBOFKEN_04806
   MetaNetX MNXR100485

116. H2O transport via diffusion (periplasm)
   H2O [periplasm] <=> H2O [cytosol]
   Genes: BCBOFKEN_04655 (can also be spontaneous)
   Rhea 29667, 29668; MetaNetX MNXR98641

117. Hexanoate transport via proton symport, reversible (periplasm)
   H+ [periplasm] + Hexanoate (n-C6:0) [periplasm] => H+ [cytosol] + Hexanoate (n-C6:0) [cytosol]
   Genes: BCBOFKEN_01649
   MetaNetX MNXR100622

118. Hypoxanthine transport in via proton symport (periplasm)
   H+ [periplasm] + Hypoxanthine [periplasm] => H+ [cytosol] + Hypoxanthine [cytosol]
   Genes: BCBOFKEN_00290
   MetaNetX MNXR100748

119. Hypoxanthine transport (periplasm)
   Hypoxanthine [periplasm] <=> Hypoxanthine [cytosol]
   MetaNetX MNXR100749

120. Citrate transport via sodium symport  periplasm
   Isocitrate [periplasm] + Sodium [periplasm] => Isocitrate [cytosol] + Sodium [cytosol]
   Genes: BCBOFKEN_04763

121. Inosine transport in via proton symport (periplasm)
   H+ [periplasm] + Inosine [periplasm] => H+ [cytosol] + Inosine [cytosol]
   Genes: BCBOFKEN_02529
   Rhea 29963, 29964; MetaNetX MNXR100850

122. Isethionate transport via ABC system (periplasm)
   ATP [cytosol] + H2O [cytosol] + Isethionic acid [periplasm] => ADP [cytosol] + H+ [cytosol] + Isethionic acid [cytosol] + Phosphate [cytosol]
   Genes: BCBOFKEN_02624 or BCBOFKEN_05421
   MetaNetX MNXR100880

123. Lactose transport via proton aniport (periplasm)
   H+ [periplasm] + Lactose [cytosol] => H+ [cytosol] + Lactose [periplasm]
   Genes: BCBOFKEN_02487 or BCBOFKEN_02537
   Rhea 28863, 28864; MetaNetX MNXR101026

124. L-cysteate transport via ABC system (periplasm)
   L-Cysteate [periplasm] + ATP [cytosol] + H2O [cytosol] => L-Cysteate [cytosol] + ADP [cytosol] + H+ [cytosol] + Phosphate [cytosol]
   Genes: BCBOFKEN_05421
   MetaNetX MNXR101033

125. L-lactate reversible transport via proton symport (periplasm)
   H+ [periplasm] + L-Lactate [periplasm] => H+ [cytosol] + L-Lactate [cytosol]
   Genes: BCBOFKEN_02677 or BCBOFKEN_03408
   Rhea 29415, 29416; MetaNetX MNXR101277

126. Maltohexaose transport via ABC system (periplasm)
   ATP [cytosol] + H2O [cytosol] + Maltohexaose [periplasm] => ADP [cytosol] + H+ [cytosol] + Maltohexaose [cytosol] + Phosphate [cytosol]
   Genes: BCBOFKEN_03453
   MetaNetX MNXR101353